Pathway: Biosynthesis of secondary metabolites - Theobroma cacao (cacao) (part 3 of 6)
KEGG pathway tcc01110
Organism: Theobroma cacao (cacao) (Eukaryotes > Plants > Eudicots > Mallow family)
Projected from a reference pathway through KEGG orthologs, so not all of it need apply to this organism.

Zeaxanthin biosynthesis, lycopene => beta-carotene => zeaxanthin (module M01045, complete in this genome)
1) Lycopene <=> gamma-Carotene (R05341, EC 5.5.1.19). Catalysed by lycopene beta-cyclase: LYC.
2) gamma-Carotene <=> beta-Carotene (R03824, EC 5.5.1.19). Catalysed by lycopene beta-cyclase: LYC.
3) beta-Carotene <=> beta-Cryptoxanthin. beta-Carotene + 2 Reduced ferredoxin + H+ + Oxygen <=> beta-Cryptoxanthin + 2 Oxidized ferredoxin + H2O (R07558, EC 1.14.15.24, 1.14.-.-). Catalysed by beta-carotene 3-hydroxylase: 18605629, 18606579; beta-ring hydroxylase: CYP97A3.
4) beta-Cryptoxanthin <=> Zeaxanthin. beta-Cryptoxanthin + 2 Reduced ferredoxin + H+ + Oxygen <=> Zeaxanthin + 2 Oxidized ferredoxin + H2O (R07559, EC 1.14.15.24, 1.14.-.-). Catalysed by beta-carotene 3-hydroxylase: 18605629, 18606579; beta-ring hydroxylase: CYP97A3.

Ethylene biosynthesis, methionine => ethylene (module M00368, complete in this genome)
1) L-Methionine <=> S-Adenosyl-L-methionine. Orthophosphate + Diphosphate + S-Adenosyl-L-methionine <=> ATP + L-Methionine + H2O (R00177, EC 2.5.1.6). Catalysed by S-adenosylmethionine synthetase: MAT3 (18598034), 18600625, 18603754, SAM-2 (18613784).
2) S-Adenosyl-L-methionine <=> 1-Aminocyclopropane-1-carboxylate. S-Adenosyl-L-methionine <=> 1-Aminocyclopropane-1-carboxylate + 5'-Methylthioadenosine (R00179, EC 4.4.1.14). Catalysed by 1-aminocyclopropane-1-carboxylate synthase: ACS7 (18588438), ACS11 (18591920), 18611347; 1-aminocyclopropane-1-carboxylate synthase 1/2/6: ACS6 (18606590), 18614078.
3) 1-Aminocyclopropane-1-carboxylate <=> Ethylene. 1-Aminocyclopropane-1-carboxylate + Ascorbate + Oxygen <=> Ethylene + Cyanide ion + Dehydroascorbate + CO2 + 2 H2O (R07214, EC 1.14.17.4). Catalysed by aminocyclopropanecarboxylate oxidase: 18588418, 18592410, 18597239, EFE (18612358).

C10-C20 isoprenoid biosynthesis, bacteria (module M00364, complete in this genome)
1) Dimethylallyl diphosphate + Isopentenyl diphosphate <=> Geranyl diphosphate. Dimethylallyl diphosphate + Isopentenyl diphosphate <=> Diphosphate + Geranyl diphosphate (R01658, EC 2.5.1.1). Catalysed by farnesyl diphosphate synthase: 18593234, FPS1 (18597357); geranylgeranyl diphosphate synthase, type II: 18593489, 18601867, 18601871, GGR (18607476), GGPS1 (18610991); geranyl diphosphate synthase: 18590442, GPS1 (18596447), 18596448.
2) Geranyl diphosphate + Isopentenyl diphosphate <=> trans,trans-Farnesyl diphosphate. Geranyl diphosphate + Isopentenyl diphosphate <=> Diphosphate + trans,trans-Farnesyl diphosphate (R02003, EC 2.5.1.10). Catalysed by farnesyl diphosphate synthase: 18593234, FPS1; geranylgeranyl diphosphate synthase, type II: 18593489, 18601867, 18601871, GGR, GGPS1.
3) trans,trans-Farnesyl diphosphate + Isopentenyl diphosphate <=> Geranylgeranyl diphosphate. trans,trans-Farnesyl diphosphate + Isopentenyl diphosphate <=> Diphosphate + Geranylgeranyl diphosphate (R02061, EC 2.5.1.29). Catalysed by geranylgeranyl diphosphate synthase, type II: 18593489, 18601867, 18601871, GGR, GGPS1.

Tyrosine biosynthesis, chorismate => arogenate => tyrosine (module M00040, complete in this genome)
1) Chorismate <=> Prephenate (R01715, EC 5.4.99.5). Catalysed by chorismate mutase: CM2 (18587708), CM1 (18601586), CM3 (18610313).
2) Prephenate <=> L-Arogenate. Oxaloacetate + L-Arogenate <=> L-Aspartate + Prephenate (R01731, EC 2.6.1.78). Catalysed by bifunctional aspartate aminotransferase and glutamate/aspartate-prephenate aminotransferase: AAT (18611614).
3) L-Arogenate <=> L-Tyrosine. L-Arogenate + NADP+ <=> L-Tyrosine + CO2 + NADPH + H+ (R00733, EC 1.3.1.78). Catalysed by arogenate dehydrogenase (NADP+), plant: 18588852, 18588854, 18589809, 18595336.

Flavonoid biosynthesis, naringenin => pelargonidin (module M00138, complete in this genome)
1) Naringenin <=> Dihydrokaempferol. Naringenin + 2-Oxoglutarate + Oxygen <=> Dihydrokaempferol + Succinate + CO2 (R02444, EC 1.14.11.9). Catalysed by naringenin 3-dioxygenase: F3H (18610772).
2) Dihydrokaempferol <=> cis-3,4-Leucopelargonidin. cis-3,4-Leucopelargonidin + NADP+ <=> Dihydrokaempferol + NADPH + H+ (R03123, EC 1.1.1.219). Catalysed by bifunctional dihydroflavonol 4-reductase/flavanone 4-reductase: LOC18591418 (18591418), LOC18610896 (18610896).
3) cis-3,4-Leucopelargonidin <=> Pelargonidin. cis-3,4-Leucopelargonidin + 2-Oxoglutarate + Oxygen <=> Pelargonidin + Succinate + CO2 + 2 H2O (R04276, EC 1.14.20.4). Catalysed by anthocyanidin synthase: LDOX (18606417).

Cysteine biosynthesis, serine => cysteine (module M00021, complete in this genome)
1) L-Serine <=> O-Acetyl-L-serine. L-Serine + Acetyl-CoA <=> O-Acetyl-L-serine + CoA (R00586, EC 2.3.1.30). Catalysed by serine O-acetyltransferase: SERAT1;1 (18588427), 18593316, 18597312, 18610663.
2) O-Acetyl-L-serine + Hydrogen sulfide <=> L-Cysteine. O-Acetyl-L-serine + Hydrogen sulfide <=> L-Cysteine + Acetate (R00897, EC 2.5.1.47). Catalysed by cysteine synthase: 18593298, 18600255, 18600261, 18602339, 18602993; L-3-cyanoalanine synthase/ cysteine synthase: CYSC1 (18614120).

Flavanone biosynthesis, p-coumaroyl-CoA => liquiritigenin (module M00940, complete in this genome)
1) p-Coumaroyl-CoA <=> Isoliquiritigenin. p-Coumaroyl-CoA + 3 Malonyl-CoA + NADPH + H+ <=> Isoliquiritigenin + 4 CoA + 3 CO2 + NADP+ + H2O (R06568, EC 2.3.1.170). Catalysed by chalcone synthase: 18592508, 18598875, TT4, 18602780; chalcone reductase: 18609567.
2) Isoliquiritigenin <=> Liquiritigenin (R06556, EC 5.5.1.6). Catalysed by chalcone isomerase: 18586269, 18586274, CHIL.

Plastoquinone biosynthesis, homogentisate + solanesyl-PP => plastoquinol (module M00933, complete in this genome)
1) Homogentisate + all-trans-Nonaprenyl diphosphate <=> 2-Methyl-6-solanyl-1,4-benzoquinol. Homogentisate + all-trans-Nonaprenyl diphosphate <=> 2-Methyl-6-solanyl-1,4-benzoquinol + Diphosphate + CO2 (R08782, EC 2.5.1.117). Catalysed by homogentisate solanesyltransferase: 18599202.
2) 2-Methyl-6-solanyl-1,4-benzoquinol <=> Plastoquinol-9. S-Adenosyl-L-methionine + 2-Methyl-6-solanyl-1,4-benzoquinol <=> S-Adenosyl-L-homocysteine + Plastoquinol-9 (R10709, EC 2.1.1.295). Catalysed by MPBQ/MSBQ methyltransferase: 18603086, APG1.

Siroheme biosynthesis, glutamyl-tRNA => siroheme (module M00846, partly present)
1) L-Glutamyl-tRNA(Glu) <=> (S)-4-Amino-5-oxopentanoate. Reaction R04109 (18591872), as in step 2 of module M00121.
2) (S)-4-Amino-5-oxopentanoate <=> 5-Aminolevulinate. Reaction R02272 (18605158), as in step 3 of module M00121.
3) 5-Aminolevulinate <=> Porphobilinogen. Reaction R00036 (18592358), as in step 4 of module M00121.
4) Porphobilinogen <=> Hydroxymethylbilane. Reaction R00084 (HEMC), as in step 5 of module M00121.
5) Hydroxymethylbilane <=> Uroporphyrinogen III. Reaction R03165 (HEMD), as in step 6 of module M00121.
6) Uroporphyrinogen III <=> Precorrin 2. 2 S-Adenosyl-L-methionine + Uroporphyrinogen III <=> 2 S-Adenosyl-L-homocysteine + Precorrin 2 (R03194, EC 2.1.1.107). Catalysed by uroporphyrin-III C-methyltransferase: UPM1 (18614672).
7) Precorrin 2 <=> Sirohydrochlorin. Reaction R03947. No gene is listed for this step.
8) Sirohydrochlorin <=> Siroheme. Siroheme + 2 H+ <=> Fe2+ + Sirohydrochlorin (R02864, EC 4.99.1.4). Catalysed by sirohydrochlorin ferrochelatase: SIRB (18600811).

Ornithine-ammonia cycle (module M00978, partly present)
1) Ammonia <=> L-Glutamine. ATP + L-Glutamate + Ammonia <=> ADP + Orthophosphate + L-Glutamine (R00253, EC 6.3.1.2). Catalysed by glutamine synthetase: 18601193, GS2 (18602866), GLN1.3 (18604409), 18608511.
2) L-Glutamine <=> Carbamoyl phosphate. 2 ATP + L-Glutamine + HCO3- + H2O <=> 2 ADP + Orthophosphate + L-Glutamate + Carbamoyl phosphate (R00575, EC 6.3.5.5). Catalysed by carbamoyl-phosphate synthase large subunit: CARB (18594090); carbamoyl-phosphate synthase small subunit: CARA (18611761).
3) Carbamoyl phosphate <=> L-Citrulline. Carbamoyl phosphate + L-Ornithine <=> Orthophosphate + L-Citrulline (R01398, EC 2.1.3.3). Catalysed by ornithine carbamoyltransferase: OTC (18591417).
4) L-Citrulline <=> N-(L-Arginino)succinate. ATP + L-Citrulline + L-Aspartate <=> AMP + Diphosphate + N-(L-Arginino)succinate (R01954, EC 6.3.4.5). Catalysed by argininosuccinate synthase: LOC18605079 (18605079).
5) N-(L-Arginino)succinate <=> L-Arginine. N-(L-Arginino)succinate <=> Fumarate + L-Arginine (R01086, EC 4.3.2.1). Catalysed by argininosuccinate lyase: 18591808.
6) L-Arginine <=> CO2 + Ammonia. Reaction R13308. No gene is listed for this step.

Pantothenate biosynthesis, valine/L-aspartate => pantothenate (module M00119, partly present)
1) L-Valine <=> 3-Methyl-2-oxobutanoic acid. Reaction R01214 (18591913, 18591915, BCAT-2, 18607289, 18607290, 18611350), as in step 5 of module M00019.
2) 3-Methyl-2-oxobutanoic acid <=> 2-Dehydropantoate. 5,10-Methylenetetrahydrofolate + 3-Methyl-2-oxobutanoic acid + H2O <=> Tetrahydrofolate + 2-Dehydropantoate (R01226, EC 2.1.2.11). Catalysed by 3-methyl-2-oxobutanoate hydroxymethyltransferase: 18614072.
3) 2-Dehydropantoate <=> (R)-Pantoate. Reaction R02472. No gene is listed for this step.
4) New starting compound: L-Aspartate <=> beta-Alanine. L-Aspartate <=> beta-Alanine + CO2 (R00489, EC 4.1.1.15). Catalysed by glutamate decarboxylase: 18604490, GAD4 (18609957).
5) (R)-Pantoate + beta-Alanine <=> Pantothenate. ATP + (R)-Pantoate + beta-Alanine <=> AMP + Diphosphate + Pantothenate (R02473, EC 6.3.2.1). Catalysed by pantoate--beta-alanine ligase: PANC (18612809).

Trehalose biosynthesis, D-glucose-1P => trehalose (module M00565, partly present)
1) D-Glucose 1-phosphate <=> ADP-glucose. ATP + D-Glucose 1-phosphate <=> Diphosphate + ADP-glucose (R00948, EC 2.7.7.27). Catalysed by glucose-1-phosphate adenylyltransferase: 18591422, 18597393, APL1 (18602926), 18607754, ADG1 (18612536), 18613842.
2) ADP-glucose <=> Amylose. ADP-glucose + Amylose <=> ADP + Amylose (R02421, EC 2.4.1.21, 2.4.1.242). Catalysed by starch synthase: SS4 (18596542), SS3 (18597154), SS2 (18601529), SS1 (18605779), 18611383; granule-bound starch synthase: GBSS1 (18605949).
3) Amylose <=> Starch (R02110, EC 2.4.1.18). Catalysed by 1,4-alpha-glucan branching enzyme: 18591700, EMB2729 (18593458), 18598180.
4) Starch <=> Maltodextrin. Starch + n H2O <=> (n+1) Maltodextrin (R11261, EC 3.2.1.68). Catalysed by isoamylase: ISA1 (18589434), ISA3 (18592105), DBE1 (18613402).
5) Maltodextrin <=> 1-alpha-D-[(1->4)-alpha-D-Glucosyl](n-1)-alpha-D-glucopyranoside. Reaction R01824. No gene is listed for this step.
6) 1-alpha-D-[(1->4)-alpha-D-Glucosyl](n-1)-alpha-D-glucopyranoside <=> alpha,alpha-Trehalose. Reaction R11256. No gene is listed for this step.

Mugineic acid biosynthesis, methionine => 3-epihydroxymugineic acid (module M00953, partly present)
1) L-Methionine <=> S-Adenosyl-L-methionine. Reaction R00177 (MAT3, 18600625, 18603754, SAM-2), as in step 1 of module M00368.
2) S-Adenosyl-L-methionine <=> Nicotianamine. 3 S-Adenosyl-L-methionine <=> 3 5'-Methylthioadenosine + Nicotianamine (R00075, EC 2.5.1.43). Catalysed by nicotianamine synthase: 18589241, NAS4 (18600574), 18603633.
3) Nicotianamine <=> 3''-Deamino-3''-oxonicotianamine. Reaction R07277. No gene is listed for this step.
4) 3''-Deamino-3''-oxonicotianamine <=> 2'-Deoxymugineic acid. 2'-Deoxymugineic acid + NAD+ <=> 3''-Deamino-3''-oxonicotianamine + NADH + H+ (R07141, EC 1.1.1.285). Catalysed by 3''-deamino-3''-oxonicotianamine reductase: 18609356, 18609357. Alternatively: 2'-Deoxymugineic acid + NADP+ <=> 3''-Deamino-3''-oxonicotianamine + NADPH + H+ (R07142, EC 1.1.1.285). Catalysed by 3''-deamino-3''-oxonicotianamine reductase: 18609356, 18609357.
5) 2'-Deoxymugineic acid <=> Mugineic acid. Reaction R07185. No gene is listed for this step.
6) Mugineic acid <=> 3-Epihydroxymugineic acid. Reaction R07186. No gene is listed for this step.
7) From the product of step 4: 2'-Deoxymugineic acid <=> 3-Epihydroxy-2'-deoxymugineic acid. Reaction R07187. No gene is listed for this step.
8) 3-Epihydroxy-2'-deoxymugineic acid <=> 3-Epihydroxymugineic acid. Reaction R12826. No gene is listed for this step.

Phenylalanine biosynthesis, chorismate => phenylpyruvate => phenylalanine (module M00024, partly present)
1) Chorismate <=> Prephenate. Reaction R01715 (CM2, CM1, CM3), as in step 1 of module M00040.
2) Prephenate <=> Phenylpyruvate. Prephenate <=> Phenylpyruvate + H2O + CO2 (R01373, EC 4.2.1.51, 4.2.1.91). Catalysed by arogenate/prephenate dehydratase: 18590108, 18590394, ADT1 (18597166), 18610582.
3) Phenylpyruvate <=> L-Phenylalanine. L-Phenylalanine + 2-Oxoglutarate <=> Phenylpyruvate + L-Glutamate (R00694, EC 2.6.1.1, 2.6.1.5, 2.6.1.9). Catalysed by aspartate aminotransferase, chloroplastic: ASP5 (18587732); tyrosine aminotransferase: TAT7 (18594061), 18608750, 18608751, 18608756; histidinol-phosphate aminotransferase: LOC18592934; aspartate aminotransferase, cytoplasmic: ASP3 (18587936), 18587937, 18588579; aspartate aminotransferase, mitochondrial: ASP1 (18612074); bifunctional aspartate aminotransferase and glutamate/aspartate-prephenate aminotransferase: AAT.

Further reactions
  trans,trans-Farnesyl diphosphate <=> Presqualene diphosphate. 2 trans,trans-Farnesyl diphosphate <=> Diphosphate + Presqualene diphosphate (R00702, EC 2.5.1.21). Catalysed by farnesyl-diphosphate farnesyltransferase: 18607702.
  Presqualene diphosphate <=> Squalene. Presqualene diphosphate + NADPH + H+ <=> Diphosphate + Squalene + NADP+ (R02872, EC 2.5.1.21). Catalysed by farnesyl-diphosphate farnesyltransferase: 18607702.
  Squalene <=> (S)-2,3-Epoxysqualene. Squalene + Oxygen + [Reduced NADPH---hemoprotein reductase] <=> (S)-2,3-Epoxysqualene + [Oxidized NADPH---hemoprotein reductase] + H2O (R02874, EC 1.14.14.17). Catalysed by squalene monooxygenase: 108660985, 18591923, 18607297, 18607298, 18607299, 18611338, 18611827, 18611834.
  Lanosterol <=> 4,4-Dimethyl-5alpha-cholesta-8,14,24-trien-3beta-ol. Lanosterol + 3 [Reduced NADPH---hemoprotein reductase] + 3 Oxygen <=> 4,4-Dimethyl-5alpha-cholesta-8,14,24-trien-3beta-ol + Formate + 3 [Oxidized NADPH---hemoprotein reductase] + 4 H2O (R05640, EC 1.14.14.154). Catalysed by sterol 14alpha-demethylase: CYP51G1.
  4,4-Dimethyl-5alpha-cholesta-8,14,24-trien-3beta-ol <=> 14-Demethyllanosterol. 14-Demethyllanosterol + NADP+ <=> 4,4-Dimethyl-5alpha-cholesta-8,14,24-trien-3beta-ol + NADPH + H+ (R05639, EC 1.3.1.70). Catalysed by Delta14-sterol reductase: FK.
  Zymosterol <=> Fecosterol. S-Adenosyl-L-methionine + Zymosterol <=> S-Adenosyl-L-homocysteine + Fecosterol (R04427, EC 2.1.1.41). Catalysed by sterol 24-C-methyltransferase: 18598956, 18614599, 18614600.
  Vindoline + Catharanthine <=> 3',4'-Anhydrovinblastine (R05858). Catalysed by peroxidase PRX1: 18592677.
  Isopentenyl phosphate <=> Isopentenyl diphosphate. ATP + Isopentenyl phosphate <=> ADP + Isopentenyl diphosphate (R10093, EC 2.7.4.26). Catalysed by isopentenyl phosphate kinase: 18610326.
  (S)-2,3-Epoxysqualene <=> beta-Amyrin (R06469, EC 5.4.99.39). Catalysed by beta-amyrin synthase: 18595542.
  beta-Amyrin <=> Oleanolic acid. beta-Amyrin + 3 Oxygen + 3 [Reduced NADPH---hemoprotein reductase] <=> Oleanolic acid + 3 [Oxidized NADPH---hemoprotein reductase] + 4 H2O (R10924, EC 1.14.14.126). Catalysed by beta-amyrin 28-monooxygenase: 18587560, 18589551, 18593052, 18593053, 18593056, 18595104, 18595548, 18595550.
  (+)-Pinoresinol <=> Lariciresinol. Lariciresinol + NADP+ <=> (+)-Pinoresinol + NADPH + H+ (R10225, EC 1.23.1.1). Catalysed by pinoresinol/lariciresinol reductase: 18606866, 18606867.
  Lariciresinol <=> Secoisolariciresinol. Secoisolariciresinol + NADP+ <=> Lariciresinol + NADPH + H+ (R10226, EC 1.23.1.2). Catalysed by pinoresinol/lariciresinol reductase: 18606866, 18606867.
  4-Hydroxybenzoate + all-trans-Polyprenyl diphosphate <=> 4-Hydroxy-3-polyprenylbenzoate. all-trans-Polyprenyl diphosphate + 4-Hydroxybenzoate <=> 4-Hydroxy-3-polyprenylbenzoate + Diphosphate (R05000, EC 2.5.1.39). Catalysed by 4-hydroxybenzoate polyprenyltransferase: 108660772, 18608518, 18608672.
  2-Methoxy-6-all-trans-polyprenyl-1,4-benzoquinol <=> 5-Methoxy-2-methyl-3-(all-trans-polyprenyl)benzene-1,4-diol. S-Adenosyl-L-methionine + 2-Methoxy-6-all-trans-polyprenyl-1,4-benzoquinol <=> S-Adenosyl-L-homocysteine + 5-Methoxy-2-methyl-3-(all-trans-polyprenyl)benzene-1,4-diol (R09737, EC 2.1.1.201). Catalysed by 2-methoxy-6-polyprenyl-1,4-benzoquinol methylase: 18589339, 18589917.
  3,4-Dihydroxy-L-phenylalanine <=> 4,5-seco-Dopa. 3,4-Dihydroxy-L-phenylalanine + Oxygen <=> 4,5-seco-Dopa (R08836, EC 1.13.11.-). Catalysed by 4,5-DOPA dioxygenase extradiol: LIGB (18612007).
  Indoleglycerol phosphate <=> Indole. Indoleglycerol phosphate <=> Indole + D-Glyceraldehyde 3-phosphate (R02340, EC 4.2.1.20). Catalysed by tryptophan synthase alpha chain: 18613241; tryptophan synthase beta chain: 18593590, 18597108; tryptophan synthase beta chain: TSBTYPE2.
  (E)-4-Hydroxyphenylacetaldoxime <=> (S)-4-Hydroxymandelonitrile. (E)-4-Hydroxyphenylacetaldehyde oxime + [Reduced NADPH---hemoprotein reductase] + Oxygen <=> (S)-4-Hydroxymandelonitrile + [Oxidized NADPH---hemoprotein reductase] + 2 H2O (R05728, EC 1.14.14.37). Catalysed by 4-hydroxyphenylacetaldehyde oxime monooxygenase: 18612089.
  Formononetin <=> 2'-Hydroxyformononetin. Formononetin + [Reduced NADPH---hemoprotein reductase] + Oxygen <=> 2'-Hydroxyformononetin + [Oxidized NADPH---hemoprotein reductase] + H2O (R06560, EC 1.14.14.89, 1.14.14.90). Catalysed by isoflavone/4'-methoxyisoflavone 2'-hydroxylase: 18601853, 18601857, 18601860, 18601861.
  Canthaxanthin <=> Phoenicoxanthin. Canthaxanthin + 2 Reduced ferredoxin + H+ + Oxygen <=> Phoenicoxanthin + 2 Oxidized ferredoxin + H2O (R07568, EC 1.14.15.24). Catalysed by beta-carotene 3-hydroxylase: 18605629, 18606579.
  Phoenicoxanthin <=> Astaxanthin. Phoenicoxanthin + 2 Reduced ferredoxin + H+ + Oxygen <=> Astaxanthin + 2 Oxidized ferredoxin + H2O (R07572, EC 1.14.15.24). Catalysed by beta-carotene 3-hydroxylase: 18605629, 18606579.
  L-Arogenate <=> L-Phenylalanine. L-Arogenate <=> L-Phenylalanine + H2O + CO2 (R00691, EC 4.2.1.51, 4.2.1.91). Catalysed by arogenate/prephenate dehydratase: 18590108, 18590394, ADT1, 18610582.
  L-Glutamate + L-Cysteine => gamma-L-Glutamyl-L-cysteine. ATP + L-Glutamate + L-Cysteine <=> ADP + Orthophosphate + gamma-L-Glutamyl-L-cysteine (R00894, EC 6.3.2.2). Catalysed by glutamate---cysteine ligase: GSH1 (18606518).
  (S)-2,3-Epoxysqualene <=> Lupeol (R06466, EC 5.4.99.41). Catalysed by lupeol synthase: 18589606, 18595384.
  beta-Sitosterol <=> Stigmasterol. beta-Sitosterol + NADPH + H+ + Oxygen <=> Stigmasterol + NADP+ + 2 H2O (R07489, EC 1.14.19.41). Catalysed by sterol 22-desaturase: 18596516.
  24-Methylenecholesterol <=> 24-epi-Campesterol. 24-Methylenecholesterol + NADPH + H+ <=> 24-epi-Campesterol + NADP+ (R11096, EC 1.3.1.-). Catalysed by Delta24-sterol reductase: DWF1.
  24-epi-Campesterol <=> Brassicasterol. 24-epi-Campesterol + NADPH + H+ + Oxygen <=> Brassicasterol + NADP+ + 2 H2O (R11097, EC 1.14.19.41). Catalysed by sterol 22-desaturase: 18596516.
  Campest-4-en-3-one <=> 5alpha-Campestan-3-one. Campest-4-en-3-one + NADPH + H+ <=> 5alpha-Campestan-3-one + NADP+ (R07429, EC 1.3.1.22). Catalysed by steroid 5-alpha-reductase: DET2.
  Campestanol <=> 6-Deoxocathasterone. Campestanol + Oxygen + [Reduced NADPH---hemoprotein reductase] <=> 6-Deoxocathasterone + [Oxidized NADPH---hemoprotein reductase] + H2O (R07454, EC 1.14.14.178). Catalysed by steroid 22S-hydroxylase: DWF4; steroid 22S-hydroxylase: CYP724A1, 18612531.
  6-Deoxocathasterone <=> 6-Deoxoteasterone. 6-Deoxocathasterone + Oxygen <=> 6-Deoxoteasterone + H2O (R07448, EC 1.14.-.-). Catalysed by 3-epi-6-deoxocathasterone 23-monooxygenase: ROT3; 3-epi-6-deoxocathasterone 23-monooxygenase: CYP90D1.
  6-Deoxoteasterone <=> 3-Dehydro-6-deoxoteasterone. 6-Deoxoteasterone + [Reduced NADPH---hemoprotein reductase] + Oxygen <=> 3-Dehydro-6-deoxoteasterone + [Oxidized NADPH---hemoprotein reductase] + 2 H2O (R12965, EC 1.14.19.79). Catalysed by 3beta,22alpha-dihydroxysteroid 3-dehydrogenase: CPD.
  6-Oxocampestanol <=> Cathasterone. 6-Oxocampestanol + Oxygen + NADPH <=> Cathasterone + NADP+ + H2O (R07430, EC 1.14.13.-). Catalysed by steroid 22S-hydroxylase: DWF4.
  Cathasterone <=> Teasterone. Cathasterone + Oxygen + Reduced acceptor <=> Teasterone + H2O + Acceptor (R07431, EC 1.14.-.-). Catalysed by 3-epi-6-deoxocathasterone 23-monooxygenase: ROT3; 3-epi-6-deoxocathasterone 23-monooxygenase: CYP90D1.
  Typhasterol <=> Castasterone. Typhasterol + NADPH + H+ + Oxygen <=> Castasterone + NADP+ + H2O (R07470, EC 1.14.-.-). Catalysed by typhasterol/6-deoxotyphasterol 2alpha-hydroxylase: 18596233.
  trans,trans-Farnesyl diphosphate <=> delta-Cadinene. trans,trans-Farnesyl diphosphate <=> delta-Cadinene + Diphosphate (R02311, EC 4.2.3.13). Catalysed by (+)-delta-cadinene synthase: 18593708, 18593709.
  trans,trans-Farnesyl diphosphate <=> ditrans,polycis-Polyprenyl diphosphate. trans,trans-Farnesyl diphosphate + n Isopentenyl diphosphate <=> ditrans,polycis-Polyprenyl diphosphate + n Diphosphate (R05556, EC 2.5.1.87). Catalysed by ditrans,polycis-polyprenyl diphosphate synthase: CPT4 (18590504), 18597552, LEW1 (18608157), 18608350, 18608351, 18608352, 18608355, 18610654.
  trans,trans-Farnesyl diphosphate <=> alpha-Farnesene. trans,trans-Farnesyl diphosphate <=> alpha-Farnesene + Diphosphate (R08696, EC 4.2.3.46). Catalysed by alpha-farnesene synthase: 18597031.
  trans,trans-Farnesyl diphosphate <=> S-Farnesyl protein. trans,trans-Farnesyl diphosphate + Protein-cysteine <=> S-Farnesyl protein + Diphosphate (R09844, EC 2.5.1.58). Catalysed by protein farnesyltransferase subunit beta: ERA1 (18600750); protein farnesyltransferase/geranylgeranyltransferase type-1 subunit alpha: FTA (18603783).
  S-Farnesyl protein <=> Protein C-terminal S-farnesyl-L-cysteine. S-Farnesyl protein + H2O <=> Protein C-terminal S-farnesyl-L-cysteine + Peptide (R09845, EC 3.4.24.84). Catalysed by STE24 endopeptidase: ATSTE24 (18614089); intramembrane prenyl-peptidase: FACE2 (18598216).
  Protein C-terminal S-farnesyl-L-cysteine <=> Protein C-terminal S-farnesyl-L-cysteine methyl ester. S-Adenosyl-L-methionine + Protein C-terminal S-farnesyl-L-cysteine <=> S-Adenosyl-L-homocysteine + Protein C-terminal S-farnesyl-L-cysteine methyl ester (R04496, EC 2.1.1.100). Catalysed by protein-S-isoprenylcysteine O-methyltransferase: 18599782, 18608459.
  Farnesylcysteine <=> 2-trans,6-trans-Farnesal. Farnesylcysteine + Oxygen + H2O <=> 2-trans,6-trans-Farnesal + L-Cysteine + Hydrogen peroxide (R09562, EC 1.8.3.5, 1.8.3.6). Catalysed by prenylcysteine oxidase / farnesylcysteine lyase: FCLY (18611918).
  Protein C-terminal S-farnesyl-L-cysteine <=> Protein C-terminal S-farnesyl-L-cysteine methyl ester. Protein C-terminal S-farnesyl-L-cysteine + Methanol <=> Protein C-terminal S-farnesyl-L-cysteine methyl ester + H2O (R09846, EC 3.1.1.-). Catalysed by prenylcysteine alpha-carboxyl methylesterase: LOC18602137 (18602137), LOC18610569 (18610569).
  Lanosterol <=> 4,4-Dimethyl-5alpha-cholesta-8,14,24-trien-3beta-ol. Lanosterol + 6 Reduced ferredoxin + 6 H+ + 3 Oxygen <=> 4,4-Dimethyl-5alpha-cholesta-8,14,24-trien-3beta-ol + Formate + 6 Oxidized ferredoxin + 4 H2O (R12323, EC 1.14.15.36). Catalysed by sterol 14alpha-demethylase: CYP51G1.
  Zymosterol <=> 5alpha-Cholest-8-en-3beta-ol. Zymosterol + NADPH + H+ <=> 5alpha-Cholest-8-en-3beta-ol + NADP+ (R07498, EC 1.3.1.72). Catalysed by Delta24-sterol reductase: DWF1.
  Acyl-carrier protein + Malonyl-CoA <=> Malonyl-[acyl-carrier protein]. Malonyl-CoA + Acyl-carrier protein <=> CoA + Malonyl-[acyl-carrier protein] (R01626, EC 2.3.1.39). Catalysed by [acyl-carrier-protein] S-malonyltransferase: EMB3147 (18591029).
  Acetyl-CoA + Oxaloacetate <=> Citrate. ATP + Citrate + CoA <=> ADP + Orthophosphate + Acetyl-CoA + Oxaloacetate (R00352, EC 2.3.3.8). Catalysed by ATP citrate (pro-S)-lyase: ACLA-3 (18600621), 18603655, 18609504, 18613719.
  Acetyl-CoA <=> Malonyl-CoA. ATP + Acetyl-CoA + HCO3- <=> ADP + Orthophosphate + Malonyl-CoA (R00742, EC 6.4.1.2). Catalysed by acetyl-CoA carboxylase, biotin carboxylase subunit: CAC2 (18589496); acetyl-CoA carboxylase carboxyl transferase subunit alpha: CAC3 (18597606), 18614175; acetyl-CoA carboxylase carboxyl transferase subunit beta: accD (9978125); acetyl-CoA carboxylase biotin carboxyl carrier protein: 108660431, CAC1 (18599284), 18601625; acetyl-CoA carboxylase / biotin carboxylase 1: 18592201.
  Acetaldehyde <=> Acetate. Acetaldehyde + NAD+ + H2O <=> Acetate + NADH + H+ (R00710, EC 1.2.1.3). Catalysed by aldehyde dehydrogenase (NAD+): 18589829, ALDH3H1 (18592364), 18600736, ALDH22A1 (18603641), ALDH2B4 (18603880), 18609398, ALDH3F1 (18610826), 18611954; aldehyde dehydrogenase family 7 member A1: ALDH7B4 (18596241).
  Acetate <=> Acetyl-CoA. ATP + Acetate + CoA <=> AMP + Diphosphate + Acetyl-CoA (R00235, EC 6.2.1.1). Catalysed by acetyl-CoA synthetase: ACS (18601189); acetate/butyrate---CoA ligase: AAE7 (18603611).
  Propanoyl-CoA + Acetyl-CoA <=> 2-Methylacetoacetyl-CoA. Propanoyl-CoA + Acetyl-CoA <=> CoA + 2-Methylacetoacetyl-CoA (R00927, EC 2.3.1.16). Catalysed by acetyl-CoA acyltransferase 1: PKT4, KAT5.
  cis-beta-D-Glucosyl-2-hydroxycinnamate <=> cis-2-Hydroxycinnamate. cis-beta-D-Glucosyl-2-hydroxycinnamate + H2O <=> cis-2-Hydroxycinnamate + D-Glucose (R04998, EC 3.2.1.21). Catalysed by beta-glucosidase: LOC18589678 (18589678), LOC18589723 (18589723), BGLU41 (18593729), LOC18598500 (18598500), LOC18599263 (18599263), LOC18605069 (18605069), LOC18610277 (18610277), BGLU40 (18610279), LOC18613553 (18613553), LOC18613554 (18613554); beta-glucosidase: 108662268, 18586899, 18590154, 18590155, 18590539, 18590540, 18599843; beta-glucosidase: 18593867, 18597114, 18597115, 18597116, 18601929, 18601935, 18604248, 18611915.
  trans-Cinnamate <=> Cinnamoyl-CoA. ATP + trans-Cinnamate + CoA <=> AMP + Diphosphate + Cinnamoyl-CoA (R02255, EC 6.2.1.12). Catalysed by 4-coumarate--CoA ligase: 18589246, 18590950, 18596332, 18598026, 18599509, 18600949, 18605066, 18606860, ACOS5.
  Cinnamoyl-CoA <=> p-Coumaroyl-CoA. Cinnamoyl-CoA + [Reduced NADPH---hemoprotein reductase] + Oxygen <=> p-Coumaroyl-CoA + [Oxidized NADPH---hemoprotein reductase] + H2O (R08815, EC 1.14.14.91). Catalysed by trans-cinnamate 4-monooxygenase: 18587499, 18589488, C4H.
  p-Coumaroyl-CoA <=> p-Coumaroyl quinic acid. p-Coumaroyl-CoA + Quinate <=> CoA + p-Coumaroyl quinic acid (R07432, EC 2.3.1.133). Catalysed by shikimate O-hydroxycinnamoyltransferase: 108660761, 108660776, 108662026, 18586507, 18587816, 18587818, 18587819, 18587820, 18595464, 18597944, 18597945, GLC, 18599181, 18599886, 18602309, 18605051, 18605052, 18605054, 18609668, 18609669.
  p-Coumaroyl quinic acid <=> Chlorogenate. p-Coumaroyl quinic acid + [Reduced NADPH---hemoprotein reductase] + Oxygen <=> Chlorogenate + [Oxidized NADPH---hemoprotein reductase] + H2O (R04342, EC 1.14.14.96). Catalysed by 5-O-(4-coumaroyl)-D-quinate 3'-monooxygenase: CYP98A3.
  Caffeoyl-CoA <=> Chlorogenate. Caffeoyl-CoA + Quinate <=> CoA + Chlorogenate (R01945, EC 2.3.1.133). Catalysed by shikimate O-hydroxycinnamoyltransferase: 108660761, 108660776, 108662026, 18586507, 18587816, 18587818, 18587819, 18587820, 18595464, 18597944, 18597945, GLC, 18599181, 18599886, 18602309, 18605051, 18605052, 18605054, 18609668, 18609669.
  Caffeoyl-CoA <=> Eriodictyol chalcone. Caffeoyl-CoA + 3 Malonyl-CoA <=> Eriodictyol chalcone + 4 CoA + 3 CO2 (R07988, EC 2.3.1.74). Catalysed by chalcone synthase: 18592508, 18598875, TT4, 18602780.
  Very-long-chain acyl-CoA + Malonyl-CoA <=> Very-long-chain 3-oxoacyl-CoA. Very-long-chain acyl-CoA + Malonyl-CoA <=> Very-long-chain 3-oxoacyl-CoA + CO2 + CoA (R10825, EC 2.3.1.199). Catalysed by 3-ketoacyl-CoA synthase: 18586234, 18586263, 18586264, KCS10 (18588179), 18588689, 18588970, 18590770, KCS4 (18591390), 18603097, 18603098, 18603100, 18603101, 18605440, 18607775, 18609267, KCS1 (18613906).
  Malonyl-CoA <=> Dodecanoyl-[acyl-carrier protein]. Malonyl-CoA + Acetyl-CoA <=> Dodecanoyl-[acyl-carrier protein] (R11671). Catalysed by 3-oxoacyl-[acyl-carrier protein] reductase: 108660444, 18600286, 18609697; enoyl-[acyl-carrier protein] reductase I: MOD1 (18589696), 18599097; [acyl-carrier-protein] S-malonyltransferase: EMB3147.
  4-Hydroxybenzoate + all-trans-Nonaprenyl diphosphate <=> 3-Nonaprenyl-4-hydroxybenzoate. all-trans-Nonaprenyl diphosphate + 4-Hydroxybenzoate <=> Diphosphate + 3-Nonaprenyl-4-hydroxybenzoate (R07273, EC 2.5.1.39). Catalysed by 4-hydroxybenzoate polyprenyltransferase: 108660772, 18608518, 18608672.
  (9Z,12Z,15Z)-Octadecatrienoic acid <=> 9(S)-HPOT. (9Z,12Z,15Z)-Octadecatrienoic acid + Oxygen <=> 9(S)-HPOT (R07864, EC 1.13.11.12). Catalysed by lipoxygenase: 18589726, 18589731, 18589733, 18596234, 18596841, 18596842, 18596845, LOX6, 18612622, 18612624.
  9(S)-HPOT <=> 9,10-EOT. 9(S)-HPOT <=> 9,10-EOT + H2O (R07865, EC 4.2.1.92). Catalysed by hydroperoxide dehydratase: AOS, 18607253.
  9(S)-HPOT <=> 3,6-Nonadienal + 9-Oxononanoic acid. 9(S)-HPOT <=> 9-Oxononanoic acid + 3,6-Nonadienal (R07868). Catalysed by hydroperoxide lyase: HPL1 (18612311).
  (9Z,12Z,15Z)-Octadecatrienoic acid <=> 2(R)-HPOT. (9Z,12Z,15Z)-Octadecatrienoic acid + Oxygen <=> 2(R)-HPOT (R12775, EC 1.13.11.92). Catalysed by fatty acid alpha-dioxygenase: DOX1 (18600713).
  13(S)-HPOT <=> 3-Hexenal + 12-Oxo-9(Z)-dodecenoic acid. 13(S)-HPOT <=> 12-Oxo-9(Z)-dodecenoic acid + 3-Hexenal (R07870). Catalysed by hydroperoxide lyase: HPL1.
  3-Hexenal <=> 3-Hexenol. 3-Hexenal + NADH + H+ <=> 3-Hexenol + NAD+ (R10783, EC 1.1.1.1). Catalysed by alcohol dehydrogenase class-P: 18599349, 18605954, 18592528, ADH1 (18592532), 18592534, 18611829, 18611831.
  L-Phenylalanine <=> (E)-Phenylacetaldoxime. L-Phenylalanine + 2 Oxygen + 2 [Reduced NADPH---hemoprotein reductase] <=> (E)-Phenylacetaldoxime + 2 [Oxidized NADPH---hemoprotein reductase] + CO2 + 3 H2O (R09578, EC 1.14.14.40). Catalysed by phenylalanine N-monooxygenase: 108663677, CYP79A4P (18507087), 18587457, 18587459, 18587467.
  Mandelonitrile <=> Hydrogen cyanide. Mandelonitrile <=> Hydrogen cyanide + Benzaldehyde (R01767, EC 4.1.2.10). Catalysed by (R)-mandelonitrile lyase: 18595196.
  L-Cysteine + Hydrogen cyanide <=> 3-Cyano-L-alanine. L-Cysteine + Hydrogen cyanide <=> Hydrogen sulfide + 3-Cyano-L-alanine (R03524, EC 4.4.1.9). Catalysed by L-3-cyanoalanine synthase/ cysteine synthase: CYSC1.
  3-Cyano-L-alanine <=> L-Aspartate. 3-Cyano-L-alanine + 2 H2O <=> L-Aspartate + Ammonia (R00486, EC 3.5.5.4). Catalysed by beta-cyano-L-alanine hydratase/nitrilase: NIT4 (18590263), 18598346.
